. (ModelSEED/MicrobiomeNotebooks): genome-scale metabolic model of Ruminococcus gauvreauii DSM 19829
File Ruminococcus-gauvreauii-DSM-19829-MAF-2 in the GitHub repository ModelSEED/MicrobiomeNotebooks.

The model has 1275 reactions, 1212 metabolites and 944 genes. Metabolites by compartment: cytosol 1095, extracellular 117.
The model file names no subsystems; reactions are grouped by the subsystem or pathway that their identifiers have in BiGG, VMH, KEGG or MetaCyc, so a group may be only a fragment of its pathway.

Subsystems (reactions, genes):
- Reactions with no subsystem: 301, 230
- Transport: 128, 201
- Exchange and demand reactions: 121, 0
- Purine metabolism: 66, 47
- Pyrimidine metabolism: 46, 33
- Porphyrin and chlorophyll metabolism: 36, 27
- Fatty acid biosynthesis: 34, 23
- Arginine and proline metabolism: 22, 28
- Phenylalanine, tyrosine and tryptophan biosynthesis: 22, 19
- Glycine, serine and threonine metabolism: 19, 30
- Cysteine and methionine metabolism: 17, 19
- Methane metabolism: 17, 8
- Galactose metabolism: 17, 13
- Histidine metabolism: 17, 19
- Nicotinate and nicotinamide metabolism: 17, 14
- Glycolysis / Gluconeogenesis: 15, 36
- Alanine, aspartate and glutamate metabolism: 15, 31
- Pentose phosphate pathway: 15, 21
- Pantothenate and CoA biosynthesis: 14, 6
- Folate biosynthesis: 13, 9
- Terpenoid backbone biosynthesis: 13, 9
- Amino sugar and nucleotide sugar metabolism: 13, 15
- Valine, leucine and isoleucine biosynthesis: 13, 10
- Fatty acid elongation: 12, 2
- Lysine biosynthesis: 12, 11
- Glycerophospholipid metabolism: 11, 12
- One carbon pool by folate: 11, 10
- Fatty Acid Degradation: 11, 4
- Riboflavin metabolism: 10, 5
- Citrate cycle (TCA cycle): 9, 12
- Thiamine metabolism: 9, 7
- Streptomycin biosynthesis: 8, 26
- Pyruvate metabolism: 8, 14
- Peptidoglycan biosynthesis: 7, 8
- Valine, leucine and isoleucine degradation: 7, 4
- Glyoxylate and dicarboxylate metabolism: 7, 12
- Pentose and glucuronate interconversions: 6, 5
- Phenylalanine metabolism: 6, 21
- Starch and sucrose metabolism: 6, 5
- Propanoate metabolism: 6, 22
- molybdenum cofactor biosynthesis: 6, 6
- biotin biosynthesis I: 6, 9
- methanofuran biosynthesis: 6, 0
- Vitamin B6 metabolism: 5, 4
- Nitrogen metabolism: 5, 5
- Inositol phosphate metabolism: 5, 11
- Butanoate metabolism: 5, 11
- Glycerolipid metabolism: 4, 20
- archaetidylserine and archaetidylethanolamine biosynthesis: 4, 0
- Benzoate degradation: 3, 6
- D-Alanine metabolism: 3, 5
- D-Glutamine and D-glutamate metabolism: 3, 3
- beta-Alanine metabolism: 3, 8
- Glutathione metabolism: 2, 5
- Lysine degradation: 2, 1
- Taurine and hypotaurine metabolism: 2, 2
- Fructose and mannose metabolism: 2, 5
- Phosphonate and phosphinate metabolism: 2, 2
- Carbon fixation in photosynthetic organisms: 2, 9
- Lipoic acid metabolism: 2, 1
- Biotin metabolism: 2, 1
- Ubiquinone and other terpenoid-quinone biosynthesis: 2, 8
- Lipopolysaccharide biosynthesis: 2, 7
- adenosylcobalamin biosynthesis II (aerobic): 2, 1
- Sulfur metabolism: 2, 2
- long-chain fatty acid activation: 2, 3
- Tryptophan metabolism: 2, 1
- thiazole biosynthesis II (aerobic bacteria): 2, 2
- reductive acetyl coenzyme A pathway I (homoacetogenic bacteria): 2, 3
- bis(guanylyl molybdenum cofactor) biosynthesis: 2, 1
- thiazole biosynthesis I (facultative anaerobic bacteria): 2, 2
- coenzyme M biosynthesis I: 2, 0
- archaetidylinositol biosynthesis: 2, 0
- Biosynthesis of siderophore group nonribosomal peptides: 1, 1
- S-adenosyl-L-methionine cycle I: 1, 1
- (aminomethyl)phosphonate degradation: 1, 1
- Steroid hormone biosynthesis: 1, 3
- L-lysine biosynthesis I: 1, 2
- superpathway of phospholipid biosynthesis I (bacteria): 1, 1
- Aminobenzoate degradation: 1, 1
- superoxide radicals degradation: 1, 1
- superpathway of chorismate metabolism: 1, 1
- choline-O-sulfate degradation: 1, 3
- Ascorbate and aldarate metabolism: 1, 1
- rubber biosynthesis: 1, 1
- glycerol degradation V: 1, 3
- superpathway of methylglyoxal degradation: 1, 1
- acetoin degradation: 1, 2
- ophiobolin F biosynthesis: 1, 1
- phenylmercury acetate degradation: 1, 1
- Caprolactam degradation: 1, 2
- Styrene degradation: 1, 1
- superpathway of histidine, purine, and pyrimidine biosynthesis: 1, 1
- 9-decynoate biosynthesis: 1, 6
- sedoheptulose bisphosphate bypass: 1, 3
- enterobacterial common antigen biosynthesis: 1, 1
- lactate biosynthesis (archaea): 1, 3
- methanogenesis from trimethylamine: 1, 4
- pyruvate fermentation to acetate and lactate I: 1, 1
- superpathway of branched chain amino acid biosynthesis: 1, 1
- ATP biosynthesis: 1, 16
- thiamine diphosphate biosynthesis I (E. coli): 1, 1
- guanylyl molybdenum cofactor biosynthesis: 1, 1
- methylerythritol phosphate pathway I: 1, 1
- Entner-Doudoroff pathway III (semi-phosphorylative): 1, 8
- thioredoxin pathway: 1, 1
- glycogen degradation I: 1, 1
- thiazole component of thiamine diphosphate biosynthesis I: 1, 4
- tetrahydromethanopterin biosynthesis: 1, 1
- aminopropanol phosphate biosynthesis II: 1, 0
- L-lysine degradation VII: 1, 0
- glucose and glucose-1-phosphate degradation: 1, 0
- Tyrosine metabolism: 1, 0

Biomass reaction GramNegativeBiomass: 0.0332 DNA + 0.6256 Protein + 0.2202 mRNA + 0.00548423 CoM + 0.00548423 5-O-({[(2S)-1-{[(1S)-1-carboxylato-4-{[(1S)-1-carboxylato-4-{[(1S)-1,3-dicarboxylatopropyl]amino}-4-oxobutyl]amino}-4-oxobutyl]amino}-1-oxopropan-2-yl]oxy}phosphinato)-1-deoxy-1-(8-hydroxy-2,4-dioxo-2H-pyrimido[4,5-b]quinolin-3-id-10(4H)-yl)-D-ribitol + 0.00548423 Calomide + 0.00548423 HTP + 0.00548423 Tetrahydrofolate + 0.00548423 Acetyl-CoA + 0.00548423 CoA + 0.00548423 NAD + 0.00548423 NADH + 0.00548423 NADP + 0.00548423 NADPH + 0.00548423 Succinyl-CoA + 0.00548423 methanofuran b + 0.00548423 Putrescine + 0.00548423 Spermidine + 0.00548423 ACP + 0.0106068 2,3-bis-O-geranylgeranyl-sn-glycero-1-phosphoethanolamine + 0.0106068 (2S)-2,3-bis{[(3R,7R,11R)-3,7,11,15-tetramethylhexadecyl]oxy}propyl (1S,2R,3S,4S,5R,6R)-2,3,4,6-tetrahydroxy-5-(phosphonatooxy)cyclohexyl phosphate + 0.0106068 2,3-O-diphytanyl-sn-glycero-1-phospho-myo-inositol + 0.0106068 2,3-O-phytanyl-sn-glycero-1-phosphoethanolamine + 0.0106068 (2S,8S,12E,16E,20E)-2-azaniumyl-13,17,21,25-tetramethyl-5-oxido-8-{[(2E,6E,10E)-3,7,11,15-tetramethylhexadeca-2,6,10,14-tetraen-1-yl]oxy}-4,6,10-trioxa-5-phosphahexacosa-12,16,20,24-tetraen-1-oate 5-oxide + 0.0106068 (2S,8S,13R,17R,21R)-2-azaniumyl-13,17,21,25-tetramethyl-5-oxido-8-{[(3R,7R,11R)-3,7,11,15-tetramethylhexadecyl]oxy}-4,6,10-trioxa-5-phosphahexacosan-1-oate 5-oxide + 0.00432681 UDP-glucose + 0.00432681 UDP-galactose + 0.00432681 UDP-N-acetyl-D-galactosamine + 0.00432681 UDPglucuronate + 40 ATP + 40 H2O => 0.00548423 Dimethylbenzimidazole + 0.00548423 Cobinamide + 39.9945 ADP + 0.00548423 apo-ACP + 39.9945 Phosphate + 40 H+ + Biomass